One subsystem of AGORA2 Enterococcus faecalis RM3817, a genome-scale metabolic model of Enterococcus faecalis RM3817, version 2.01: 12 reactions and 12 genes.

1. 5aizc decarboxylase, EC 4.1.1.21
   5-amino-1-(5-phospho-D-ribosyl)imidazole-4-carboxylate + proton → 5-amino-1-(5-phospho-D-ribosyl)imidazole + Carbon dioxide  (cytosol)
   Genes: ((UO7_RS10445 or UO7_RS12175) and UO7_RS10450) or (UO7_RS12175 or UO7_RS10445) or UO7_RS10450

2. Adenosine Deaminase, EC 3.5.4.4
   Adenosine + Water + proton → Inosine + Ammonium  (cytosol)
   Genes: UO7_RS17435

3. Purine-Nucleoside Phosphorylase (Inosine), EC 2.4.2.1, 2.4.2.15
   Inosine + hydrogenphosphate ⇌ Hypoxanthine + alpha-D-Ribose 1-phosphate  (cytosol)
   Genes: UO7_RS17500 or UO7_RS17495

4. Purine-Nucleoside Phosphorylase (Deoxyinosine), EC 2.4.2.1, 2.4.2.4
   Deoxyinosine + hydrogenphosphate ⇌ 2-Deoxy-D-ribose 1-phosphate + Hypoxanthine  (cytosol)
   Genes: UO7_RS17495 or UO7_RS17500

5. Purine-Nucleoside Phosphorylase (Deoxyadenosine), EC 2.4.2.1
   2-deoxyadenosine + hydrogenphosphate ⇌ 2-Deoxy-D-ribose 1-phosphate + Adenine  (cytosol)
   Genes: UO7_RS17500 or UO7_RS17495

6. Purine-Nucleoside Phosphorylase (Deoxyguanosine), EC 2.4.2.1, 2.4.2.4
   Deoxyguanosine + hydrogenphosphate ⇌ 2-Deoxy-D-ribose 1-phosphate + Guanine  (cytosol)
   Genes: UO7_RS17495 or UO7_RS17500

7. Purine-Nucleoside Phosphorylase (Guanosine), EC 2.4.2.1, 2.4.2.15
   Guanosine + hydrogenphosphate ⇌ Guanine + alpha-D-Ribose 1-phosphate  (cytosol)
   Genes: UO7_RS17495 or UO7_RS17500

8. adenosine hydrolase, EC 3.2.2.8
   Adenosine + Water → Adenine + D-ribose  (cytosol)
   Genes: UO7_RS10855

9. allantoinase, EC 3.5.2.5
   Allantoin + Water → allantoate + proton  (cytosol)
   Genes: UO7_RS14930

10. 5-Nucleotidase (IMP), EC 3.1.3.5, 3.1.3.99
   Water + IMP → Inosine + hydrogenphosphate  (cytosol)
   Genes: UO7_RS17075

11. xanthine phosphoribosyltransferase, EC 2.4.2.22, 2.4.2.8
   5-Phospho-alpha-D-ribose 1-diphosphate + Xanthine → Diphosphate + Xanthosine 5-phosphate  (cytosol)
   Genes: UO7_RS17865 or UO7_RS12190

12. Xanthine:NAD+ Oxidoreductase, EC 1.17.1.4
   Water + Nicotinamide adenine dinucleotide + Xanthine → proton + Nicotinamide adenine dinucleotide - reduced + Urate  (cytosol)
   Genes: UO7_RS12960 and unknown gene and UO7_RS12960

Genes: UO7_RS10445, UO7_RS12175, UO7_RS10450, UO7_RS17435, UO7_RS10855, UO7_RS14930, UO7_RS17075, UO7_RS17500, UO7_RS17495, UO7_RS17865, UO7_RS12190, UO7_RS12960

Subsystem: Purine catabolism